A KEGG organism pathway
Organism: Methanococcus maripaludis C6 (Prokaryotes > Archaea > Methanobacteriota > Methanococcus)
Projected from a reference pathway through KEGG orthologs, so not all of it need apply to this organism.

## Reaction sequence 1 (genes listed for only part of it)
1. L-Aspartate => 4-Phospho-L-aspartate. ATP + L-Aspartate <=> ADP + 4-Phospho-L-aspartate (R00480, EC 2.7.2.4). Catalysed by aspartate kinase: MmarC6_1642.
2. 4-Phospho-L-aspartate => L-Aspartate 4-semialdehyde. L-Aspartate 4-semialdehyde + Orthophosphate + NADP+ <=> 4-Phospho-L-aspartate + NADPH + H+ (R02291, EC 1.2.1.11). Catalysed by aspartate-semialdehyde dehydrogenase: MmarC6_1282.
3. L-Aspartate 4-semialdehyde <=> L-Homoserine. L-Homoserine + NAD+ <=> L-Aspartate 4-semialdehyde + NADH + H+ (R01773, EC 1.1.1.3). Catalysed by homoserine dehydrogenase: MmarC6_0969. Alternatively: L-Homoserine + NADP+ <=> L-Aspartate 4-semialdehyde + NADPH + H+ (R01775, EC 1.1.1.3). Catalysed by homoserine dehydrogenase: MmarC6_0969.
4. L-Homoserine <=> O-Succinyl-L-homoserine. Reaction R01777. No gene is listed for this step.
5. O-Succinyl-L-homoserine => L-Cystathionine. Reaction R03260. No gene is listed for this step.
6. From the product of step 3: L-Homoserine => O-Phospho-L-homoserine. ATP + L-Homoserine <=> ADP + O-Phospho-L-homoserine (R01771, EC 2.7.1.39). Catalysed by homoserine kinase: MmarC6_0658.
7. O-Phospho-L-homoserine => L-Cystathionine. Reaction R13363. No gene is listed for this step.
8. L-Cystathionine => L-Homocysteine. Reaction R01286. No gene is listed for this step.
9. L-Homocysteine => L-Methionine. 5-Methyltetrahydropteroyltri-L-glutamate + L-Homocysteine <=> Tetrahydropteroyltri-L-glutamate + L-Methionine (R04405, EC 2.1.1.14). Catalysed by 5-methyltetrahydropteroyltriglutamate--homocysteine methyltransferase: MmarC6_0509.

## Reaction sequence 2 (genes listed for only part of it)
1. L-Methionine => S-Adenosyl-L-methionine. Orthophosphate + Diphosphate + S-Adenosyl-L-methionine <=> ATP + L-Methionine + H2O (R00177, EC 2.5.1.6). Catalysed by S-adenosylmethionine synthetase: MmarC6_1031.
2. S-Adenosyl-L-methionine => S-Adenosyl-L-homocysteine. S-Adenosyl-L-methionine + DNA cytosine <=> S-Adenosyl-L-homocysteine + 5-Methylcytosine in DNA (R04858, EC 2.1.1.37). Catalysed by DNA (cytosine-5)-methyltransferase 1: MmarC6_0938.
3. S-Adenosyl-L-homocysteine => L-Homocysteine. Reaction R00192. No gene is listed for this step.
4. L-Serine + L-Homocysteine => L-Cystathionine. Reaction R01290. No gene is listed for this step.

## Further reactions
* S-Adenosyl-L-methionine => S-Adenosylmethioninamine. S-Adenosyl-L-methionine + H+ <=> S-Adenosylmethioninamine + CO2 (R00178, EC 4.1.1.50). Catalysed by S-adenosylmethionine decarboxylase: MmarC6_1087.
* S-Adenosylmethioninamine => 5'-Methylthioadenosine. S-Adenosylmethioninamine + Putrescine <=> 5'-Methylthioadenosine + Spermidine (R01920, EC 2.5.1.16). Catalysed by spermidine synthase: MmarC6_1086.
* S-Methyl-5-thio-D-ribose 1-phosphate <=> S-Methyl-5-thio-D-ribulose 1-phosphate (R04420, EC 5.3.1.23). Catalysed by methylthioribose-1-phosphate isomerase: MmarC6_1052.
* 5'-Methylthioadenosine => 5'-S-Methyl-5'-thioinosine. 5'-Methylthioadenosine + H2O <=> 5'-S-Methyl-5'-thioinosine + Ammonia (R09660, EC 3.5.4.31). Catalysed by 5-methylthioadenosine/S-adenosylhomocysteine deaminase: MmarC6_0532, MmarC6_1183.
* 5'-S-Methyl-5'-thioinosine => S-Methyl-5-thio-D-ribose 1-phosphate. 5'-S-Methyl-5'-thioinosine + Orthophosphate <=> Hypoxanthine + S-Methyl-5-thio-D-ribose 1-phosphate (R09668, EC 2.4.2.44). Catalysed by 5'-methylthioinosine phosphorylase: MmarC6_0767.
* L-Aspartate 4-semialdehyde => L-Homocysteine. Hydrogen sulfide + L-Aspartate 4-semialdehyde + 2 Reduced ferredoxin + 2 H+ <=> L-Homocysteine + H2O + 2 Oxidized ferredoxin (R12505, EC 2.8.1.16). Catalysed by L-aspartate semialdehyde sulfurtransferase: MmarC6_1314; L-aspartate semialdehyde sulfurtransferase ferredoxin: MmarC6_1315.
* L-Homocysteine => S-Inosyl-L-homocysteine. S-Inosyl-L-homocysteine + H2O <=> Inosine + L-Homocysteine (R12588, EC 3.13.1.9). Catalysed by S-inosyl-L-homocysteine hydrolase: MmarC6_1735.
* S-Inosyl-L-homocysteine => S-Adenosyl-L-homocysteine. S-Adenosyl-L-homocysteine + H2O <=> S-Inosyl-L-homocysteine + Ammonia (R00193, EC 3.5.4.28). Catalysed by 5-methylthioadenosine/S-adenosylhomocysteine deaminase: MmarC6_0532, MmarC6_1183.
* 2-Oxobutanoate <=> (S)-2-Aminobutanoate. (S)-2-Aminobutanoate + 2-Oxoglutarate <=> 2-Oxobutanoate + L-Glutamate (R10991, EC 2.6.1.42). Catalysed by branched-chain amino acid aminotransferase: MmarC6_0820.
* L-Cysteine <=> Pyruvate. L-Cysteine + H2O <=> Hydrogen sulfide + Pyruvate + Ammonia (R00782, EC 4.4.1.28). Catalysed by L-cysteine desulfidase: MmarC6_1205.
* 3-Sulfino-L-alanine => 3-Sulfinylpyruvate. 3-Sulfino-L-alanine + 2-Oxoglutarate <=> 3-Sulfinylpyruvate + L-Glutamate (R02619, EC 2.6.1.1). Catalysed by aspartate aminotransferase: MmarC6_1587.
* L-Cysteine <=> Mercaptopyruvate. L-Cysteine + 2-Oxoglutarate <=> Mercaptopyruvate + Glutamate (R00896, EC 2.6.1.1). Catalysed by aspartate aminotransferase: MmarC6_1587.
* L-Cysteate <=> 3-Sulfopyruvate. L-Cysteate + 2-Oxoglutarate <=> 3-Sulfopyruvate + L-Glutamate (R02433, EC 2.6.1.1). Catalysed by aspartate aminotransferase: MmarC6_1587.
* 3-Phosphonooxypyruvate <=> 3-Phospho-D-glycerate. 3-Phospho-D-glycerate + NAD+ <=> 3-Phosphonooxypyruvate + NADH + H+ (R01513, EC 1.1.1.95). Catalysed by D-3-phosphoglycerate dehydrogenase / 2-oxoglutarate reductase: MmarC6_1082.
* (2R)-3-Sulfolactate <=> 3-Sulfopyruvate. (2R)-3-Sulfolactate + NAD+ <=> 3-Sulfopyruvate + NADH + H+ (R07136, EC 1.1.1.37). Catalysed by malate dehydrogenase: MmarC6_0244.

This pathway is Cysteine and methionine metabolism - Methanococcus maripaludis C6.
KEGG pathway mmx00270
Class: Metabolism > Amino acid metabolism
